A KEGG organism pathway
Organism: Aciduricibacillus chroicocephali (Prokaryotes > Bacteria > Bacilli > Aciduricibacillus)
The steps and any description are KEGG's general ones. This genome's genes are matched to them by orthology.
Only part of this genome's gene assignments is listed here. (part 4 of 5)

Further reactions:
  2-trans,6-trans-Farnesal <=> Farnesoic acid. 2-trans,6-trans-Farnesal + NAD+ + H2O <=> Farnesoic acid + NADH + H+ (R08146, EC 1.2.1.3). Catalysed by aldehyde dehydrogenase (NAD+): QR721_03195, QR721_06840.
  L-Threonine <=> 2-Oxobutanoate. L-Threonine <=> 2-Oxobutanoate + Ammonia (R00996, EC 4.3.1.19). Catalysed by threonine dehydratase: ilvA (QR721_02155).
  7,8-Dihydroneopterin 3'-triphosphate <=> 6-Pyruvoyltetrahydropterin. 7,8-Dihydroneopterin 3'-triphosphate <=> 6-Pyruvoyltetrahydropterin + Triphosphate (R04286, EC 4.2.3.12). Catalysed by 6-pyruvoyltetrahydropterin/6-carboxytetrahydropterin synthase: queD.
  N-Acetyl-D-mannosamine 6-phosphate <=> N-Acetylneuraminate 9-phosphate. N-Acetylneuraminate 9-phosphate + Orthophosphate <=> N-Acetyl-D-mannosamine 6-phosphate + Phosphoenolpyruvate + H2O (R04435, EC 2.5.1.56). Catalysed by N-acetylneuraminate synthase: QR721_03740.
  Ammonia <=> L-Glutamine. ATP + L-Glutamate + Ammonia <=> ADP + Orthophosphate + L-Glutamine (R00253, EC 6.3.1.2). Catalysed by glutamine synthetase: glnA (QR721_06430).
  (2R)-3-Sulfolactate <=> 3-Sulfopyruvate. (2R)-3-Sulfolactate + NAD+ <=> 3-Sulfopyruvate + NADH + H+ (R07136, EC 1.1.1.37). Catalysed by malate dehydrogenase: mdh.
  L-Arginine <=> L-Ornithine + Urea. L-Arginine + H2O <=> L-Ornithine + Urea (R00551, EC 3.5.3.1). Catalysed by arginase: rocF (QR721_01065).
  O-Phospho-L-homoserine <=> L-Threonine. O-Phospho-L-homoserine + H2O <=> L-Threonine + Orthophosphate (R01466, EC 4.2.3.1). Catalysed by threonine synthase: thrC (QR721_01930).
  L-Xylulose 5-phosphate <=> L-Ribulose 5-phosphate. L-Ribulose 5-phosphate <=> L-Xylulose 5-phosphate (R03244, EC 5.1.3.22). Catalysed by L-ribulose-5-phosphate 3-epimerase: QR721_01820.
  Acetoacetate <=> (R)-3-Hydroxybutanoate. (R)-3-Hydroxybutanoate + NAD+ <=> Acetoacetate + NADH + H+ (R01361, EC 1.1.1.30). Catalysed by 3-hydroxybutyrate dehydrogenase: QR721_03795.
  L-Serine <=> Pyruvate. L-Serine <=> Pyruvate + Ammonia (R00220, EC 4.3.1.17, 4.3.1.19). Catalysed by L-serine dehydratase: sdaAB (QR721_05830), sdaAA (QR721_05835); threonine dehydratase: ilvA.
  3-Aminopropanal <=> beta-Alanine. 3-Aminopropanal + NAD+ + H2O <=> beta-Alanine + NADH + H+ (R00904, EC 1.2.1.3). Catalysed by aldehyde dehydrogenase (NAD+): QR721_03195, QR721_06840.
  8-Amino-7-(carboxyamino)nonanoate <=> Dethiobiotin. 8-Amino-7-(carboxyamino)nonanoate + ATP <=> Dethiobiotin + ADP + Orthophosphate (R12934, EC 6.3.3.3). Catalysed by dethiobiotin synthetase: bioD.
  L-Glutamate + L-Cysteine <=> gamma-L-Glutamyl-L-cysteine. ATP + L-Glutamate + L-Cysteine <=> ADP + Orthophosphate + gamma-L-Glutamyl-L-cysteine (R00894, EC 6.3.2.2). Catalysed by glutamate---cysteine ligase / glutathione synthase: gshAB (QR721_13410).
  Decaprenol phosphate + UDP-N-acetyl-D-glucosamine <=> GlcNAc-pyrophosphoryldecaprenol. UDP-N-acetyl-D-glucosamine + Decaprenol phosphate <=> UMP + GlcNAc-pyrophosphoryldecaprenol (R12075, EC 2.7.8.35). Catalysed by UDP-GlcNAc:undecaprenyl-phosphate/decaprenyl-phosphate GlcNAc-1-phosphate transferase: QR721_10950.
  1D-myo-Inositol 3-phosphate <=> myo-Inositol. 1D-myo-Inositol 3-phosphate + H2O <=> myo-Inositol + Orthophosphate (R01187, EC 3.1.3.25). Catalysed by myo-inositol-1(or 4)-monophosphatase: QR721_05385.
  N4-Acetylaminobutanal <=> 4-Acetamidobutanoate. N4-Acetylaminobutanal + NAD+ + H2O <=> 4-Acetamidobutanoate + NADH + H+ (R05050, EC 1.2.1.3). Catalysed by aldehyde dehydrogenase (NAD+): QR721_03195, QR721_06840.
  1-Acyl-sn-glycerol 3-phosphate <=> Phosphatidate. Phosphatidate + CoA <=> 1-Acyl-sn-glycerol 3-phosphate + Acyl-CoA (R02241, EC 2.3.1.51). Catalysed by 1-acyl-sn-glycerol-3-phosphate acyltransferase: QR721_07240.
  [Lipoyl-carrier protein E2]-N6-octanoyl-L-lysine <=> Enzyme N6-(dihydrolipoyl)lysine. [Lipoyl-carrier protein E2]-N6-octanoyl-L-lysine + [Fe-S] cluster scaffold protein carrying a [4Fe-4S]2+ cluster + 2 S-Adenosyl-L-methionine + 2 Reduced [2Fe-2S] ferredoxin + 8 H+ <=> Enzyme N6-(dihydrolipoyl)lysine + [Fe-S] cluster scaffold protein + 2 Hydrogen sulfide + 4 Fe2+ + 2 L-Methionine + 2 5'-Deoxyadenosine + 2 Oxidized [2Fe-2S] ferredoxin (R12423, EC 2.8.1.8). Catalysed by lipoyl synthase: lipA.
  2,5-Dioxopentanoate <=> 2-Oxoglutarate. 2,5-Dioxopentanoate + NADP+ + H2O <=> 2-Oxoglutarate + NADPH + H+ (R00264, EC 1.2.1.3). Catalysed by aldehyde dehydrogenase (NAD+): QR721_03195, QR721_06840.
  L-Arogenate <=> L-Phenylalanine. L-Arogenate <=> L-Phenylalanine + H2O + CO2 (R00691, EC 4.2.1.51). Catalysed by prephenate dehydratase: pheA.
  L-Histidine <=> D-Histidine (R12313, EC 5.1.1.24). Catalysed by histidine racemase: QR721_11240.
  L-Glutamate 5-semialdehyde <=> L-Glutamate. L-Glutamate 5-semialdehyde + NADP+ + H2O <=> L-Glutamate + NADPH + H+ (R13148, EC 1.2.1.88). Catalysed by 1-pyrroline-5-carboxylate dehydrogenase: pruA (QR721_03520).
  gamma-L-Glutamyl-L-cysteine <=> Glutathione. ATP + gamma-L-Glutamyl-L-cysteine + Glycine <=> ADP + Orthophosphate + Glutathione (R00497, EC 6.3.2.3). Catalysed by glutamate---cysteine ligase / glutathione synthase: gshAB.
  UDP-N-acetyl-alpha-D-glucosamine <=> UDP-N-acetyl-D-mannosamine (R00420, EC 5.1.3.14). Catalysed by UDP-N-acetylglucosamine 2-epimerase (non-hydrolysing): wecB (QR721_11185).
  D-Ribose 5-phosphate <=> 5-Phospho-alpha-D-ribose 1-diphosphate. ATP + D-Ribose 5-phosphate <=> AMP + 5-Phospho-alpha-D-ribose 1-diphosphate (R01049, EC 2.7.6.1). Catalysed by ribose-phosphate pyrophosphokinase: QR721_00280.
  D-Ribose 5-phosphate + D-Glyceraldehyde 3-phosphate + L-Glutamine <=> Pyridoxal phosphate. D-Ribose 5-phosphate + D-Glyceraldehyde 3-phosphate + L-Glutamine <=> Pyridoxal phosphate + L-Glutamate + 3 H2O + Orthophosphate (R10089, EC 4.3.3.6). Catalysed by pyridoxal 5'-phosphate synthase pdxS subunit: pdxS (QR721_00055); pyridoxal 5'-phosphate synthase pdxT subunit: pdxT (QR721_00060).
  2-Oxoadipate <=> Glutaryl-CoA. 2-Oxoadipate + CoA + NAD+ <=> Glutaryl-CoA + CO2 + NADH + H+ (R01933, EC 1.2.1.-). Catalysed by dihydrolipoyl dehydrogenase: lpdA; 2-oxoglutarate dehydrogenase E2 component (dihydrolipoamide succinyltransferase): odhB.
  Presqualene diphosphate <=> 4,4'-Diapophytoene. Presqualene diphosphate <=> 4,4'-Diapophytoene + Diphosphate (R09793, EC 2.5.1.96). Catalysed by 4,4'-diapophytoene synthase: QR721_06830.
  Malonyl-[acyl-carrier protein] + Hexadecanoyl-[acp] <=> 3-Oxostearoyl-[acp]. Hexadecanoyl-[acp] + Malonyl-[acyl-carrier protein] <=> 3-Oxostearoyl-[acp] + Acyl-carrier protein + CO2 (R07762, EC 2.3.1.179). Catalysed by 3-oxoacyl-[acyl-carrier-protein] synthase II: fabF.
  3-Oxostearoyl-[acp] <=> (3R)-3-Hydroxyoctadecanoyl-[acyl-carrier protein]. 3-Oxostearoyl-[acp] + NADPH + H+ <=> (3R)-3-Hydroxyoctadecanoyl-[acyl-carrier protein] + NADP+ (R07763, EC 1.1.1.100). Catalysed by 3-oxoacyl-[acyl-carrier protein] reductase: fabG, QR721_06330.
  (3R)-3-Hydroxyoctadecanoyl-[acyl-carrier protein] <=> (2E)-Octadecenoyl-[acp]. (3R)-3-Hydroxyoctadecanoyl-[acyl-carrier protein] <=> (2E)-Octadecenoyl-[acp] + H2O (R07764, EC 2.3.1.-, 4.2.1.-). Catalysed by 3-hydroxyacyl-[acyl-carrier-protein] dehydratase: fabZ.
  (2E)-Octadecenoyl-[acp] <=> Octadecanoyl-[acyl-carrier protein]. (2E)-Octadecenoyl-[acp] + NADH + H+ <=> Octadecanoyl-[acyl-carrier protein] + NAD+ (R07765, EC 1.3.1.9). Catalysed by enoyl-[acyl-carrier protein] reductase I: fabI.
  Octanoic acid <=> [Lipoyl-carrier protein E2]-N6-octanoyl-L-lysine. ATP + Octanoic acid + Lipoyl-carrier protein E2 <=> [Lipoyl-carrier protein E2]-N6-octanoyl-L-lysine + AMP + Diphosphate (R12429, EC 6.3.1.20). Catalysed by lipoate---protein ligase: QR721_04730.
  Retinol <=> Retinal. Retinol + NAD+ <=> Retinal + NADH + H+ (R02124, EC 1.1.1.1). Catalysed by S-(hydroxymethyl)glutathione dehydrogenase / alcohol dehydrogenase: QR721_03105, QR721_03260, QR721_13400.
  CoA <=> Acyl-carrier protein. CoA + Apo-[acyl-carrier protein] <=> Adenosine 3',5'-bisphosphate + Acyl-carrier protein (R01625, EC 2.7.8.7). Catalysed by holo-[acyl-carrier protein] synthase: acpS (QR721_02575).
  Propanoyl-CoA <=> Enzyme N6-(S-propyldihydrolipoyl)lysine. Propanoyl-CoA + Enzyme N6-(dihydrolipoyl)lysine <=> CoA + Enzyme N6-(S-propyldihydrolipoyl)lysine (R10998, EC 2.3.1.168). Catalysed by 2-oxoisovalerate dehydrogenase E2 component (dihydrolipoyl transacylase): QR721_07520.
  L-Glutamate <=> D-Glutamate (R00260, EC 5.1.1.3). Catalysed by glutamate racemase: racE (QR721_08710).
  L-Glutamate <=> (S)-1-Pyrroline-5-carboxylate. (S)-1-Pyrroline-5-carboxylate + NAD+ + 2 H2O <=> L-Glutamate + NADH + H+ (R00707, EC 1.2.1.88). Catalysed by 1-pyrroline-5-carboxylate dehydrogenase: pruA.
  2-Oxoglutarate <=> L-Glutamate. L-Glutamate + NAD+ + H2O <=> 2-Oxoglutarate + Ammonia + NADH + H+ (R00243, EC 1.4.1.2). Catalysed by glutamate dehydrogenase: QR721_07270.
  (4R)-4-Hydroxy-2-oxoglutarate <=> L-erythro-4-Hydroxyglutamate. L-erythro-4-Hydroxyglutamate + 2-Oxoglutarate <=> (4R)-4-Hydroxy-2-oxoglutarate + L-Glutamate (R05052, EC 2.6.1.1). Catalysed by aspartate aminotransferase: QR721_07035.
  L-erythro-4-Hydroxyglutamate <=> L-1-Pyrroline-3-hydroxy-5-carboxylate. L-1-Pyrroline-3-hydroxy-5-carboxylate + NAD+ + 2 H2O <=> L-erythro-4-Hydroxyglutamate + NADH + H+ (R04444, EC 1.2.1.88). Catalysed by 1-pyrroline-5-carboxylate dehydrogenase: pruA.
  L-erythro-4-Hydroxyglutamate <=> L-1-Pyrroline-3-hydroxy-5-carboxylate. L-1-Pyrroline-3-hydroxy-5-carboxylate + NADP+ + 2 H2O <=> L-erythro-4-Hydroxyglutamate + NADPH + H+ (R04445, EC 1.2.1.88). Catalysed by 1-pyrroline-5-carboxylate dehydrogenase: pruA.
  L-erythro-4-Hydroxyglutamate <=> L-4-Hydroxyglutamate semialdehyde. L-erythro-4-Hydroxyglutamate + NADH + H+ <=> L-4-Hydroxyglutamate semialdehyde + NAD+ + H2O (R05051, EC 1.2.1.88). Catalysed by 1-pyrroline-5-carboxylate dehydrogenase: pruA.
  Glycolaldehyde <=> Glycolate. Glycolaldehyde + NAD+ + H2O <=> Glycolate + NADH + H+ (R01333, EC 1.2.1.21). Catalysed by lactaldehyde dehydrogenase / glycolaldehyde dehydrogenase: aldA (QR721_03375).
  Pyridoxine <=> Pyridoxine phosphate. ATP + Pyridoxine <=> ADP + Pyridoxine phosphate (R01909, EC 2.7.1.35). Catalysed by pyridoxine kinase: pdxK (QR721_01660), thiD (QR721_12235).
  Ammonia <=> Carbamoyl phosphate. ATP + Ammonia + HCO3- <=> ADP + Carbamoyl phosphate + H2O (R00150, EC 2.7.2.2). Catalysed by carbamate kinase: arcC (QR721_10190).
  Carbamoyl phosphate + Oxamate <=> Oxalureate. Carbamoyl phosphate + Oxamate <=> Orthophosphate + Oxalureate (R02937, EC 2.1.3.5). Catalysed by oxamate carbamoyltransferase subunit AllF: fdrA (QR721_10200).
  L-Aspartate <=> D-Aspartate (R00491, EC 5.1.1.13). Catalysed by aspartate racemase: QR721_01365.
  Acetate <=> Acetyl adenylate. ATP + Acetate <=> Diphosphate + Acetyl adenylate (R00316, EC 6.2.1.1). Catalysed by acetyl-CoA synthetase: acsA.
  Acetyl adenylate <=> Acetyl-CoA. Acetyl adenylate + CoA <=> AMP + Acetyl-CoA (R00236, EC 6.2.1.1). Catalysed by acetyl-CoA synthetase: acsA.
  Acetaldehyde <=> Acetate. Acetaldehyde + NAD+ + H2O <=> Acetate + NADH + H+ (R00710, EC 1.2.1.3). Catalysed by aldehyde dehydrogenase (NAD+): QR721_03195, QR721_06840.
  Acetaldehyde <=> Acetate. Acetaldehyde + NADP+ + H2O <=> Acetate + NADPH + H+ (R00711, EC 1.2.1.-). Catalysed by aldehyde dehydrogenase: QR721_13120.
  Methylglyoxal <=> Pyruvate. Methylglyoxal + NAD+ + H2O <=> Pyruvate + NADH + H+ (R00203, EC 1.2.1.22). Catalysed by lactaldehyde dehydrogenase / glycolaldehyde dehydrogenase: aldA.
  Pyruvate <=> Acetyl phosphate. Pyruvate + Orthophosphate + Oxygen <=> Acetyl phosphate + Hydrogen peroxide + CO2 (R00207, EC 1.2.3.3). Catalysed by pyruvate oxidase: QR721_05315.
  Pyruvate <=> Acetyl-CoA. Pyruvate + CoA + NAD+ <=> Acetyl-CoA + CO2 + NADH + H+ (R00209, EC 1.2.1.104). Catalysed by pyruvate dehydrogenase E1 component subunit alpha: pdhA (QR721_05345); pyruvate dehydrogenase E1 component subunit beta: QR721_05350; dihydrolipoyl dehydrogenase: lpdA; pyruvate dehydrogenase E2 component (dihydrolipoyllysine-residue acetyltransferase): QR721_05355.
  Pyruvate <=> L-Cysteine. L-Cysteine + H2O <=> Hydrogen sulfide + Pyruvate + Ammonia (R00782, EC 4.4.1.13). Catalysed by cysteine-S-conjugate beta-lyase: QR721_03245, QR721_09495.
  L-Cystine <=> Thiocysteine. L-Cystine + H2O <=> Pyruvate + Ammonia + Thiocysteine (R02408, EC 4.4.1.13). Catalysed by cysteine-S-conjugate beta-lyase: QR721_03245, QR721_09495.
  L-Cysteate <=> 3-Sulfopyruvate. L-Cysteate + 2-Oxoglutarate <=> 3-Sulfopyruvate + L-Glutamate (R02433, EC 2.6.1.1). Catalysed by aspartate aminotransferase: QR721_07035.
  D-Alanine <=> D-Alanyl-D-alanine. ATP + 2 D-Alanine <=> ADP + Orthophosphate + D-Alanyl-D-alanine (R01150, EC 6.3.2.4). Catalysed by D-alanine-D-alanine ligase: QR721_07275.
  3-Sulfinylpyruvate <=> 3-Sulfino-L-alanine. 3-Sulfino-L-alanine + 2-Oxoglutarate <=> 3-Sulfinylpyruvate + L-Glutamate (R02619, EC 2.6.1.1). Catalysed by aspartate aminotransferase: QR721_07035.
  L-Cysteine + [Enzyme]-cysteine <=> [Enzyme]-S-sulfanylcysteine. [Enzyme]-cysteine + L-Cysteine <=> [Enzyme]-S-sulfanylcysteine + L-Alanine (R07460, EC 2.8.1.7). Catalysed by cysteine desulfurase: QR721_08320, QR721_09090, QR721_10870.
  Mercaptopyruvate <=> L-Cysteine. L-Cysteine + 2-Oxoglutarate <=> Mercaptopyruvate + Glutamate (R00896, EC 2.6.1.1). Catalysed by aspartate aminotransferase: QR721_07035.
  Phosphoenolpyruvate <=> Pyruvate. Nucleoside triphosphate + Pyruvate <=> NDP + Phosphoenolpyruvate (R02320, EC 2.7.1.40). Catalysed by pyruvate kinase: pyk.
  Oxaloacetate <=> L-Aspartate. L-Aspartate + H2O + Oxygen <=> Oxaloacetate + Ammonia + Hydrogen peroxide (R00357, EC 1.4.3.16). Catalysed by L-aspartate oxidase: nadB.
  2-Oxoglutarate <=> Succinyl-CoA. 2-Oxoglutarate + CoA + NAD+ <=> Succinyl-CoA + CO2 + NADH + H+ (R08549, EC 1.2.1.105). Catalysed by 2-oxoglutarate dehydrogenase E1 component: QR721_04495; dihydrolipoyl dehydrogenase: lpdA; 2-oxoglutarate dehydrogenase E2 component (dihydrolipoamide succinyltransferase): odhB.
  trans,trans-Farnesyl diphosphate <=> Squalene. 2 trans,trans-Farnesyl diphosphate + NADPH + H+ <=> Squalene + 2 Diphosphate + NADP+ (R06223, EC 2.5.1.21). Catalysed by farnesyl-diphosphate farnesyltransferase: QR721_01965.
  2-Hydroxy-6-oxoocta-2,4,7-trienoate <=> 3-Vinylcatechol. 3-Vinylcatechol + Oxygen <=> 2-Hydroxy-6-oxoocta-2,4,7-trienoate (R05404, EC 1.13.11.2). Catalysed by catechol 2,3-dioxygenase: QR721_03820.
  (S)-Methylmalonate semialdehyde <=> Methylmalonate. (S)-Methylmalonate semialdehyde + NAD+ + H2O <=> Methylmalonate + NADH + H+ (R03869, EC 1.2.1.3). Catalysed by aldehyde dehydrogenase (NAD+): QR721_03195, QR721_06840.
  2-Methylpropanoyl-CoA <=> [Dihydrolipoyllysine-residue (2-methylpropanoyl)transferase] S-(2-methylpropanoyl)dihydrolipoyllysine. 2-Methylpropanoyl-CoA + Enzyme N6-(dihydrolipoyl)lysine <=> CoA + [Dihydrolipoyllysine-residue (2-methylpropanoyl)transferase] S-(2-methylpropanoyl)dihydrolipoyllysine (R02662, EC 2.3.1.168). Catalysed by 2-oxoisovalerate dehydrogenase E2 component (dihydrolipoyl transacylase): QR721_07520.
  (S)-4-Hydroxymandelate <=> 4-Hydroxyphenylglyoxylate. (S)-4-Hydroxymandelate + Oxygen <=> 4-Hydroxyphenylglyoxylate + Hydrogen peroxide (R06633, EC 1.1.3.46). Catalysed by 4-hydroxymandelate oxidase: QR721_10725.
  4-Hydroxyphenylacetate <=> 3,4-Dihydroxyphenylacetate. 4-Hydroxyphenylacetate + Oxygen + NADH + H+ <=> 3,4-Dihydroxyphenylacetate + NAD+ + H2O (R02698, EC 1.14.14.9). Catalysed by 4-hydroxyphenylacetate 3-monooxygenase: hpaB (QR721_02985).
  Itaconate <=> Itaconyl-CoA. ATP + Itaconate + CoA <=> ADP + Orthophosphate + Itaconyl-CoA (R02404, EC 6.2.1.5). Catalysed by succinyl-CoA synthetase alpha subunit: sucD; succinyl-CoA synthetase beta subunit: sucC.
  Glycerone phosphate <=> Methylglyoxal. Glycerone phosphate <=> Methylglyoxal + Orthophosphate (R01016, EC 4.2.3.3). Catalysed by methylglyoxal synthase: QR721_07080.
  GTP <=> Guanosine 3'-diphosphate 5'-triphosphate. ATP + GTP <=> AMP + Guanosine 3'-diphosphate 5'-triphosphate (R00429, EC 2.7.6.5). Catalysed by GTP diphosphokinase / guanosine-3',5'-bis(diphosphate) 3'-diphosphatase: QR721_08360; GTP pyrophosphokinase: QR721_04935, QR721_12685.
  Guanosine 3'-diphosphate 5'-triphosphate <=> Guanosine 3',5'-bis(diphosphate). Guanosine 3'-diphosphate 5'-triphosphate + H2O <=> Guanosine 3',5'-bis(diphosphate) + Orthophosphate (R03409, EC 3.6.1.11, 3.6.1.40). Catalysed by exopolyphosphatase / guanosine-5'-triphosphate,3'-diphosphate pyrophosphatase: QR721_09290.
  Guanosine 3',5'-bis(diphosphate) <=> GDP. Guanosine 3',5'-bis(diphosphate) + H2O <=> GDP + Diphosphate (R00336, EC 3.1.7.2). Catalysed by GTP diphosphokinase / guanosine-3',5'-bis(diphosphate) 3'-diphosphatase: QR721_08360.
  GDP <=> GTP. GTP + Pyruvate <=> GDP + Phosphoenolpyruvate (R00430, EC 2.7.1.40). Catalysed by pyruvate kinase: pyk.
  Guanine <=> GMP. GMP + Diphosphate <=> Guanine + 5-Phospho-alpha-D-ribose 1-diphosphate (R01229, EC 2.4.2.8). Catalysed by hypoxanthine phosphoribosyltransferase: hpt (QR721_00380).
  Xanthine <=> Xanthosine 5'-phosphate. Xanthosine 5'-phosphate + Diphosphate <=> Xanthine + 5-Phospho-alpha-D-ribose 1-diphosphate (R02142, EC 2.4.2.8). Catalysed by hypoxanthine phosphoribosyltransferase: hpt.
  Xanthosine <=> Xanthine. Xanthosine + Orthophosphate <=> Xanthine + alpha-D-Ribose 1-phosphate (R02297, EC 2.4.2.1). Catalysed by purine-nucleoside phosphorylase: QR721_07430; purine-nucleoside phosphorylase: deoD.
  dGTP <=> dGMP. dGTP + H2O <=> dGMP + Diphosphate (R01855, EC 3.6.1.-). Catalysed by XTP/dITP diphosphohydrolase: QR721_08695.
  Deoxyguanosine <=> Guanine. Deoxyguanosine + Orthophosphate <=> Guanine + 2-Deoxy-D-ribose 1-phosphate (R01969, EC 2.4.2.1). Catalysed by purine-nucleoside phosphorylase: QR721_07430; purine-nucleoside phosphorylase: deoD.
  Dihydrofolate <=> Folate. Dihydrofolate + NAD+ <=> Folate + NADH + H+ (R02235, EC 1.5.1.3). Catalysed by dihydrofolate reductase: QR721_06965.
  Folate <=> Tetrahydrofolate. Tetrahydrofolate + 2 NAD+ <=> Folate + 2 NADH + 2 H+ (R00937, EC 1.5.1.3). Catalysed by dihydrofolate reductase: QR721_06965.
  Folinic acid <=> 5,10-Methenyltetrahydrofolate. ATP + Folinic acid + H+ <=> ADP + Orthophosphate + 5,10-Methenyltetrahydrofolate (R02301, EC 6.3.3.2). Catalysed by 5-formyltetrahydrofolate cyclo-ligase: QR721_07815.
  Tetrahydrofolate <=> 10-Formyltetrahydrofolate. L-Methionyl-tRNA + 10-Formyltetrahydrofolate <=> Tetrahydrofolate + N-Formylmethionyl-tRNA (R03940, EC 2.1.2.9). Catalysed by methionyl-tRNA formyltransferase: fmt (QR721_05780).
  Tetrahydrofolate <=> 5,10-Methenyltetrahydrofolate. 5'-Phosphoribosylglycinamide + 5,10-Methenyltetrahydrofolate + H2O <=> 5'-Phosphoribosyl-N-formylglycinamide + Tetrahydrofolate (R04326, EC 2.1.2.2). Catalysed by phosphoribosylglycinamide formyltransferase 1: purN.
  Folate <=> Tetrahydrofolate. Tetrahydrofolate + 2 NADP+ <=> Folate + 2 NADPH + 2 H+ (R00940, EC 1.5.1.3). Catalysed by dihydrofolate reductase: QR721_06965.
  Dihydrofolate <=> Folate. Dihydrofolate + NADP+ <=> Folate + NADPH + H+ (R02236, EC 1.5.1.3). Catalysed by dihydrofolate reductase: QR721_06965.
  L-Methionine <=> Methanethiol. O-Acetyl-L-homoserine + Methanethiol <=> L-Methionine + Acetate (R00651, EC 2.5.1.49). Catalysed by O-acetylhomoserine (thiol)-lyase: QR721_11810.
  P1,P4-Bis(5'-adenosyl)tetraphosphate <=> ADP. P1,P4-Bis(5'-adenosyl)tetraphosphate + H2O <=> 2 ADP (R00125, EC 3.6.1.41). Catalysed by bis(5'-nucleosyl)-tetraphosphatase (symmetrical): yqeK (QR721_08170).
  Adenosine <=> Adenine. Adenosine + Orthophosphate <=> Adenine + alpha-D-Ribose 1-phosphate (R01561, EC 2.4.2.1). Catalysed by purine-nucleoside phosphorylase: QR721_07430; purine-nucleoside phosphorylase: deoD; purine-nucleoside/S-methyl-5'-thioadenosine phosphorylase / adenosine deaminase: pgeF.
  AMP <=> Adenine. AMP + Diphosphate <=> Adenine + 5-Phospho-alpha-D-ribose 1-diphosphate (R00190, EC 2.4.2.7). Catalysed by adenine phosphoribosyltransferase: QR721_08365.
  dATP <=> dADP. dATP + Pyruvate <=> dADP + Phosphoenolpyruvate (R01138, EC 2.7.1.40). Catalysed by pyruvate kinase: pyk.
  dADP <=> dAMP. ATP + dAMP <=> ADP + dADP (R01547, EC 2.7.4.3). Catalysed by adenylate kinase: QR721_00810; adenylate kinase: QR721_12205.
  Deoxyadenosine <=> Adenine. Deoxyadenosine + Orthophosphate <=> Adenine + 2-Deoxy-D-ribose 1-phosphate (R02557, EC 2.4.2.1). Catalysed by purine-nucleoside phosphorylase: QR721_07430; purine-nucleoside phosphorylase: deoD.
  Methanesulfonic acid <=> Sulfite. Methanesulfonic acid + Reduced FMN + Oxygen <=> FMN + Sulfite + H2O + Formaldehyde (R10206, EC 1.14.14.34, 1.14.14.5). Catalysed by FMN reductase: ssuE (QR721_09770), ssuE (QR721_10505); alkanesulfonate monooxygenase: ssuD (QR721_09750).
  L-Methionine <=> L-Methionine S-oxide. L-Methionine + Thioredoxin disulfide + H2O <=> L-Methionine S-oxide + Thioredoxin (R02025, EC 1.8.4.14). Catalysed by L-methionine (R)-S-oxide reductase: QR721_09105.
  Cob(I)yrinate a,c diamide <=> Adenosyl cobyrinate a,c diamide. Cob(I)yrinate a,c diamide + ATP <=> Adenosyl cobyrinate a,c diamide + Triphosphate (R05220, EC 2.5.1.17). Catalysed by cob(I)alamin adenosyltransferase: QR721_10400.
  1-(5'-Phosphoribosyl)-5-amino-4-imidazolecarboxamide <=> 5-Amino-4-imidazolecarboxyamide. 1-(5'-Phosphoribosyl)-5-amino-4-imidazolecarboxamide + Diphosphate <=> 5-Amino-4-imidazolecarboxyamide + 5-Phospho-alpha-D-ribose 1-diphosphate (R04378, EC 2.4.2.7). Catalysed by adenine phosphoribosyltransferase: QR721_08365.
  Hypoxanthine <=> Deoxyinosine. Deoxyinosine + Orthophosphate <=> Hypoxanthine + 2-Deoxy-D-ribose 1-phosphate (R02748, EC 2.4.2.1). Catalysed by purine-nucleoside phosphorylase: QR721_07430; purine-nucleoside phosphorylase: deoD.
  IMP <=> Hypoxanthine. IMP + Diphosphate <=> Hypoxanthine + 5-Phospho-alpha-D-ribose 1-diphosphate (R01132, EC 2.4.2.8). Catalysed by hypoxanthine phosphoribosyltransferase: hpt.
  Dimethylallyl diphosphate <=> tRNA containing 6-isopentenyladenosine. Dimethylallyl diphosphate + tRNA adenine <=> Diphosphate + tRNA containing 6-isopentenyladenosine (R01122, EC 2.5.1.75). Catalysed by tRNA dimethylallyltransferase: miaA (QR721_06405).
  3-Methyl-2-oxobutanoic acid <=> [Dihydrolipoyllysine-residue (2-methylpropanoyl)transferase] S-(2-methylpropanoyl)dihydrolipoyllysine. 3-Methyl-2-oxobutanoic acid + Enzyme N6-(lipoyl)lysine <=> [Dihydrolipoyllysine-residue (2-methylpropanoyl)transferase] S-(2-methylpropanoyl)dihydrolipoyllysine + CO2 (R01701, EC 1.2.4.4). Catalysed by 2-oxoisovalerate dehydrogenase E1 component subunit alpha: QR721_07530; 2-oxoisovalerate dehydrogenase E1 component subunit beta: QR721_07525.
  2-Oxobutanoate <=> 2-(alpha-Hydroxypropyl)thiamine diphosphate. 2-Oxobutanoate + Thiamin diphosphate <=> 2-(alpha-Hydroxypropyl)thiamine diphosphate + CO2 (R10996, EC 1.2.4.4). Catalysed by 2-oxoisovalerate dehydrogenase E1 component subunit alpha: QR721_07530; 2-oxoisovalerate dehydrogenase E1 component subunit beta: QR721_07525.
  2-(alpha-Hydroxypropyl)thiamine diphosphate <=> Enzyme N6-(S-propyldihydrolipoyl)lysine. 2-(alpha-Hydroxypropyl)thiamine diphosphate + Enzyme N6-(lipoyl)lysine <=> Enzyme N6-(S-propyldihydrolipoyl)lysine + Thiamin diphosphate (R10997, EC 1.2.4.4). Catalysed by 2-oxoisovalerate dehydrogenase E1 component subunit alpha: QR721_07530; 2-oxoisovalerate dehydrogenase E1 component subunit beta: QR721_07525.
  (S)-3-Methyl-2-oxopentanoic acid <=> [Dihydrolipoyllysine-residue (2-methylpropanoyl)transferase] S-(2-methylbutanoyl)dihydrolipoyllysine. (S)-3-Methyl-2-oxopentanoic acid + Enzyme N6-(lipoyl)lysine <=> [Dihydrolipoyllysine-residue (2-methylpropanoyl)transferase] S-(2-methylbutanoyl)dihydrolipoyllysine + CO2 (R04225, EC 1.2.4.4). Catalysed by 2-oxoisovalerate dehydrogenase E1 component subunit alpha: QR721_07530; 2-oxoisovalerate dehydrogenase E1 component subunit beta: QR721_07525.
  (S)-2-Methylbutanoyl-CoA <=> [Dihydrolipoyllysine-residue (2-methylpropanoyl)transferase] S-(2-methylbutanoyl)dihydrolipoyllysine. (S)-2-Methylbutanoyl-CoA + Enzyme N6-(dihydrolipoyl)lysine <=> CoA + [Dihydrolipoyllysine-residue (2-methylpropanoyl)transferase] S-(2-methylbutanoyl)dihydrolipoyllysine (R03174, EC 2.3.1.168). Catalysed by 2-oxoisovalerate dehydrogenase E2 component (dihydrolipoyl transacylase): QR721_07520.
  D-Fructose 1-phosphate <=> Glycerone phosphate. D-Fructose 1-phosphate <=> Glycerone phosphate + D-Glyceraldehyde (R02568, EC 4.1.2.13). Catalysed by fructose-bisphosphate aldolase, class I: QR721_13135.
  Cytidine <=> Uridine. Cytidine + H2O <=> Uridine + Ammonia (R01878, EC 3.5.4.5). Catalysed by cytidine deaminase: QR721_07000.
  Uracil <=> Cytosine. Cytosine + H2O <=> Uracil + Ammonia (R00974, EC 3.5.4.1). Catalysed by cytosine/creatinine deaminase: QR721_01420.
  Cytidine <=> Cytosine. Cytidine + Orthophosphate <=> Cytosine + alpha-D-Ribose 1-phosphate (R02296, EC 2.4.2.2). Catalysed by pyrimidine-nucleoside phosphorylase: QR721_07425.
  CDP <=> CMP. ATP + CMP <=> ADP + CDP (R00512, EC 2.7.4.25). Catalysed by CMP/dCMP kinase: cmk (QR721_07245).
  dUDP <=> dUMP. ATP + dUMP <=> ADP + dUDP (R02098, EC 2.7.4.9). Catalysed by dTMP kinase: tmk.
  dUMP <=> dCMP. dCMP + H2O <=> dUMP + Ammonia (R01663, EC 3.5.4.12). Catalysed by dCMP deaminase: QR721_08150.
  D-Serine <=> Pyruvate. D-Serine <=> Pyruvate + Ammonia (R00221, EC 4.3.1.18). Catalysed by D-serine dehydratase: QR721_06790.
  L-Serine <=> Dehydroalanine. L-Serine <=> Dehydroalanine + H2O (R00590, EC 4.3.1.17). Catalysed by L-serine dehydratase: sdaAB, sdaAA.
  L-Serine <=> 5,10-Methylenetetrahydromethanopterin. L-Serine + 5,6,7,8-Tetrahydromethanopterin <=> 5,10-Methylenetetrahydromethanopterin + Glycine + H2O (R09099, EC 2.1.2.1). Catalysed by glycine hydroxymethyltransferase: glyA.
  Uroporphyrinogen I <=> Coproporphyrinogen I. Uroporphyrinogen I <=> Coproporphyrinogen I + 4 CO2 (R04972, EC 4.1.1.37). Catalysed by uroporphyrinogen decarboxylase: hemE.
  Heme <=> Heme O. Heme + H2O + trans,trans-Farnesyl diphosphate <=> Heme O + Diphosphate (R07411, EC 2.5.1.141). Catalysed by heme o synthase: cyoE (QR721_05450), cyoE (QR721_05570).
  Heme O <=> Heme A. Heme O + H2O + 2 Acceptor <=> Heme A + 2 Reduced acceptor (R07412, EC 1.17.99.9). Catalysed by heme a synthase: QR721_05445.
  Hydroxyproline <=> L-1-Pyrroline-3-hydroxy-5-carboxylate. Hydroxyproline + NAD+ <=> L-1-Pyrroline-3-hydroxy-5-carboxylate + NADH + H+ (R03291, EC 1.5.1.2). Catalysed by pyrroline-5-carboxylate reductase: proC.
  Hydroxyproline <=> L-1-Pyrroline-3-hydroxy-5-carboxylate. Hydroxyproline + NADP+ <=> L-1-Pyrroline-3-hydroxy-5-carboxylate + NADPH + H+ (R03293, EC 1.5.1.2). Catalysed by pyrroline-5-carboxylate reductase: proC.
  alpha-D-Ribose 1-phosphate <=> D-Ribose 5-phosphate (R01057, EC 5.4.2.7). Catalysed by phosphopentomutase: deoB (QR721_07435).
  UMP <=> Uracil. UMP + Diphosphate <=> Uracil + 5-Phospho-alpha-D-ribose 1-diphosphate (R00966, EC 2.4.2.9). Catalysed by uracil phosphoribosyltransferase: upp (QR721_11190); pyrimidine operon attenuation protein / uracil phosphoribosyltransferase: pyrR (QR721_05705).
  Thiamin diphosphate <=> Thiamin monophosphate. Thiamin diphosphate + H2O <=> Thiamin monophosphate + Orthophosphate (R00615, EC 3.6.1.-). Catalysed by ribosome biogenesis GTPase / thiamine phosphate phosphatase: rsgA.
  Thiamin diphosphate <=> Thiamin triphosphate. Thiamin diphosphate + ADP <=> Thiamin triphosphate + AMP (R11319, EC 2.7.4.3). Catalysed by adenylate kinase: QR721_00810.
  Inositol 1-phosphate <=> myo-Inositol. Inositol 1-phosphate + H2O <=> myo-Inositol + Orthophosphate (R01185, EC 3.1.3.25). Catalysed by myo-inositol-1(or 4)-monophosphatase: QR721_05385.
  Links Menaquinol and Menaquinone. 2 Menaquinol + Oxygen + n H+ <=> 2 Menaquinone + 2 H2O + n H+ (R09492, EC 7.1.1.5). Catalysed by cytochrome aa3-600 menaquinol oxidase subunit II: qoxA (QR721_01665), coxB (QR721_11505); cytochrome aa3-600 menaquinol oxidase subunit I: qoxB (QR721_01670), QR721_11500; cytochrome aa3-600 menaquinol oxidase subunit III: qoxC (QR721_01675); cytochrome aa3-600 menaquinol oxidase subunit IV: qoxD (QR721_01680).
  Menaquinone <=> Menaquinol. Menaquinone + H+ + NADH <=> Menaquinol + NAD+ (R02964, EC 1.6.5.2). Catalysed by NAD(P)H dehydrogenase (quinone): wrbA (QR721_03845).
  2-Polyprenyl-6-methoxy-1,4-benzoquinone <=> 2-Polyprenyl-3-methyl-6-methoxy-1,4-benzoquinone. 2-Polyprenyl-6-methoxy-1,4-benzoquinone + S-Adenosyl-L-methionine <=> 2-Polyprenyl-3-methyl-6-methoxy-1,4-benzoquinone + S-Adenosyl-L-homocysteine (R08774). Catalysed by demethylmenaquinone methyltransferase / 2-methoxy-6-polyprenyl-1,4-benzoquinol methylase: QR721_07185.
  Links Ubiquinol and Ubiquinone. 2 Ubiquinol + Oxygen + 4 H+ <=> 2 Ubiquinone + 2 H2O + 4 H+ (R11325, EC 7.1.1.7). Catalysed by cytochrome bd ubiquinol oxidase subunit I: QR721_01245; cytochrome bd ubiquinol oxidase subunit II: cydB (QR721_01240).
  meso-2,6-Diaminoheptanedioate <=> UDP-N-acetylmuramoyl-L-alanyl-gamma-D-glutamyl-meso-2,6-diaminopimelate. ATP + UDP-N-acetylmuramoyl-L-alanyl-D-glutamate + meso-2,6-Diaminoheptanedioate <=> ADP + Orthophosphate + UDP-N-acetylmuramoyl-L-alanyl-gamma-D-glutamyl-meso-2,6-diaminopimelate (R02788, EC 6.3.2.13). Catalysed by UDP-N-acetylmuramoyl-L-alanyl-D-glutamate--2,6-diaminopimelate ligase: QR721_05600.
  UDP-N-acetylmuramoyl-L-alanyl-gamma-D-glutamyl-meso-2,6-diaminopimelate <=> UDP-N-acetylmuramoyl-L-alanyl-D-glutamyl-6-carboxy-L-lysyl-D-alanyl-D-alanine. ATP + UDP-N-acetylmuramoyl-L-alanyl-gamma-D-glutamyl-meso-2,6-diaminopimelate + D-Alanyl-D-alanine <=> ADP + Orthophosphate + UDP-N-acetylmuramoyl-L-alanyl-D-glutamyl-6-carboxy-L-lysyl-D-alanyl-D-alanine (R04617, EC 6.3.2.10). Catalysed by UDP-N-acetylmuramoyl-tripeptide--D-alanyl-D-alanine ligase: murF (QR721_05605).
  UDP-N-acetylmuramoyl-L-alanyl-D-glutamyl-6-carboxy-L-lysyl-D-alanyl-D-alanine <=> Undecaprenyl-diphospho-N-acetylmuramoyl-L-alanyl-D-glutamyl-meso-2,6-diaminopimeloyl-D-alanyl-D-alanine. UDP-N-acetylmuramoyl-L-alanyl-D-glutamyl-6-carboxy-L-lysyl-D-alanyl-D-alanine + di-trans,poly-cis-Undecaprenyl phosphate <=> UMP + Undecaprenyl-diphospho-N-acetylmuramoyl-L-alanyl-D-glutamyl-meso-2,6-diaminopimeloyl-D-alanyl-D-alanine (R05630, EC 2.7.8.13). Catalysed by phospho-N-acetylmuramoyl-pentapeptide-transferase: mraY (QR721_05610).
  Undecaprenyl-diphospho-N-acetylmuramoyl-L-alanyl-D-glutamyl-meso-2,6-diaminopimeloyl-D-alanyl-D-alanine <=> Undecaprenyl-diphospho-N-acetylmuramoyl-(N-acetylglucosamine)-L-alanyl-D-glutamyl-meso-2,6-diaminopimeloyl-D-alanyl-D-alanine. Undecaprenyl-diphospho-N-acetylmuramoyl-L-alanyl-D-glutamyl-meso-2,6-diaminopimeloyl-D-alanyl-D-alanine + UDP-N-acetyl-alpha-D-glucosamine <=> Undecaprenyl-diphospho-N-acetylmuramoyl-(N-acetylglucosamine)-L-alanyl-D-glutamyl-meso-2,6-diaminopimeloyl-D-alanyl-D-alanine + UDP (R05032, EC 2.4.1.227). Catalysed by UDP-N-acetylglucosamine--N-acetylmuramyl-(pentapeptide) pyrophosphoryl-undecaprenol N-acetylglucosamine transferase: QR721_04525.
  D-Glucuronolactone <=> D-Glucarate. D-Glucuronolactone + NAD+ + 2 H2O <=> D-Glucarate + NADH + H+ (R02957, EC 1.2.1.3). Catalysed by aldehyde dehydrogenase (NAD+): QR721_03195, QR721_06840.
  O-Succinyl-L-homoserine <=> 2-Oxobutanoate. O-Succinyl-L-homoserine + H2O <=> 2-Oxobutanoate + Succinate + Ammonia (R00999, EC 2.5.1.48). Catalysed by cystathionine gamma-synthase: QR721_02095.
  O-Succinyl-L-homoserine <=> L-Homocysteine. O-Succinyl-L-homoserine + Hydrogen sulfide <=> L-Homocysteine + Succinate (R01288, EC 2.5.1.48). Catalysed by cystathionine gamma-synthase: QR721_02095.
  Indole-3-acetaldehyde <=> Indole-3-acetate. Indole-3-acetaldehyde + NAD+ + H2O <=> Indole-3-acetate + NADH + H+ (R02678, EC 1.2.1.3). Catalysed by aldehyde dehydrogenase (NAD+): QR721_03195, QR721_06840.
  3-Hydroxyanthranilate <=> Cinnavalininate. 2 3-Hydroxyanthranilate + 4 Oxygen <=> Cinnavalininate + 2 Superoxide + 2 Hydrogen peroxide + 2 H+ (R02670, EC 1.11.1.6). Catalysed by catalase: QR721_01570, QR721_02650, QR721_02955, QR721_11980, QR721_11985.
  Nicotinate D-ribonucleotide <=> Nicotinate. Nicotinate D-ribonucleotide + Diphosphate + ADP + Orthophosphate <=> Nicotinate + 5-Phospho-alpha-D-ribose 1-diphosphate + ATP + H2O + H+ (R01724, EC 6.3.4.21). Catalysed by nicotinate phosphoribosyltransferase: QR721_02820, QR721_09205.
  Nicotinate D-ribonucleoside <=> Nicotinate. Nicotinate D-ribonucleoside + Orthophosphate <=> Nicotinate + alpha-D-Ribose 1-phosphate + H+ (R02295, EC 2.4.2.1). Catalysed by purine-nucleoside phosphorylase: QR721_07430; purine-nucleoside phosphorylase: deoD.

Name of this pathway: Metabolic pathways - Aciduricibacillus chroicocephali
KEGG pathway achp01100
